athaliana (AuReMe/aureme_docker): Pantothenate and CoA biosynthesis
Organism: an organism or community that the file does not name
12 reactions and 11 genes.

- 2 Pyruvate_c → 2-Acetolactate + CO2_c in the cytosol. acetolactate synthase, chloroplast / acetohydroxy-acid synthase (ALS) (EC 2.2.1.6), encoded by P17597_AT3G48560.
- 2-Acetolactate + NADPH + H+_c → 2,3-Dihydroxy-3-methylbutanoate + NADP+ in the cytosol. ketol-acid reductoisomerase (EC 1.1.1.86), encoded by Q05758_AT3G58610 or B9DH71_AT3G58610 or Q56WU3_AT3G58610.
- 2,3-Dihydroxy-3-methylbutanoate → 3-Methyl-2-oxobutanoic acid + H2O_c in the cytosol. dehydratase family (EC 4.2.1.9), encoded by Q9LIR4_AT3G23940.
- L-Valine + 2-Oxoglutarate_c ⇌ 3-Methyl-2-oxobutanoic acid + L-Glutamate_c in the cytosol. branched-chain amino acid aminotransferase 1 / branched-chain amino acid transaminase 1 (BCAT1) (EC 2.6.1.6), no gene assigned.
- 5,10-Methylenetetrahydrofolate + 3-Methyl-2-oxobutanoic acid + H2O_c → Tetrahydrofolate + 2-Dehydropantoate in the cytosol. ketopantoate hydroxymethyltransferase family protein (EC 2.1.2.11), no gene assigned.
- 3-Ureidopropionate + H2O_c ⇌ beta-Alanine + CO2_c + NH3_c in the cytosol. beta-ureidopropionase (EC 3.5.1.6), encoded by Q8H183_AT5G64370.
- ATP_c + (R)-Pantoate + beta-Alanine → AMP_c + Pyrophosphate_c + Pantothenate in the cytosol. pantoate-beta-alanine ligase (EC 6.3.2.1), encoded by Q9FKB3_AT5G48840.
- 5,6-Dihydrouracil + H2O_c ⇌ 3-Ureidopropionate in the cytosol. dihydropyrimidinase (EC 3.5.2.2), encoded by Q9FMP3_AT5G12200 or Q56YS5_AT5G12200 or Q94K57_AT5G12200.
- NAD+ + H2O_c → AMP_c + Nicotinamide D-ribonucleotide in the cytosol. NAD+ phosphohydrolase (EC 3.1.4.1, 3.6.1.9), no gene assigned.
- ATP_c + Dephospho-CoA → ADP_c + CoA_c in the cytosol. dephospho-CoA kinase family (EC 2.7.1.24), no gene assigned.
- (R)-4'-Phosphopantothenoyl-L-cysteine → Pantetheine 4'-phosphate + CO2_c in the cytosol. halotolerance protein (HAL3A) (EC 4.1.1.36), encoded by Q9SWE5_AT3G18030.
- 5,6-Dihydrouracil + NADP+ ⇌ Uracil + NADPH + H+_c in the cytosol. 5,6-Dihydrouracil:NADP+ oxidoreductase, no gene assigned.